Neisseria bacilliformis 914 NLAC 0 29744 674333 (ModelSEED/AGORA2_models): Pentose phosphate pathway
Organism: Neisseria bacilliformis
14 reactions and 10 genes.
The model file names no subsystems; reactions are grouped by the subsystem or pathway that their identifiers have in BiGG, VMH, KEGG or MetaCyc, so a group may be only a fragment of its pathway.

reaction | equation | compartment | EC | gene rule | PMID
FBA3: Sedoheptulose 1,7-bisphosphate D-glyceraldehyde-3-phosphate-lyase | Sedoheptulose 1,7-bisphosphate <-> Dihydroxyacetone phosphate + D-Erythrose 4-phosphate | cytoplasm | 4.1.2.13 | ADE87_RS00580 | -
TALA: Transaldolase | Glyceraldehyde 3-phosphate + Sedoheptulose 7-phosphate <-> D-Erythrose 4-phosphate + D-Fructose 6-phosphate | cytoplasm | 2.2.1.2 | ADE87_RS06970 | -
TKT2: Transketolase | D-Erythrose 4-phosphate + D-xylulose 5-phosphate(2-) <-> D-Fructose 6-phosphate + Glyceraldehyde 3-phosphate | cytoplasm | 2.2.1.1 | ADE87_RS09510 | -
TKT1: Transketolase | alpha-D-Ribose 5-phosphate + D-xylulose 5-phosphate(2-) <-> Glyceraldehyde 3-phosphate + Sedoheptulose 7-phosphate | cytoplasm | 2.2.1.1 | ADE87_RS09510 | -
G6PDH2r: Glucose 6-Phosphate Dehydrogenase | D-Glucose 6-phosphate + NADP+ <-> 6-phospho-D-glucono-1,5-lactone + H+ + NADPH | cytoplasm | 1.1.1.363, 1.1.1.49 | ADE87_RS06850 | -
G6PBDH: beta-D-Glucose-6-phosphateNADP+ 1-oxoreductase | beta-D-glucose 6-phosphate + NADP+ <-> 6-phospho-D-glucono-1,5-lactone + H+ + NADPH | cytoplasm | 1.1.1.49 | ADE87_RS06850 | -
PGL: 6-Phosphogluconolactonase | 6-phospho-D-glucono-1,5-lactone + H2O -> 6-Phospho-D-gluconate + H+ | cytoplasm | 3.1.1.31 | ADE87_RS02555 | -
GND: Phosphogluconate Dehydrogenase | 6-Phospho-D-gluconate + NADP+ -> CO2 + NADPH + D-ribulose 5-phosphate(2-) | cytoplasm | 1.1.1.351, 1.1.1.44 | ADE87_RS03890 | -
RPE: Ribulose 5-Phosphate 3-Epimerase | D-ribulose 5-phosphate(2-) <-> D-xylulose 5-phosphate(2-) | cytoplasm | 5.1.3.1 | ADE87_RS08960 | -
RPI: Ribose-5-Phosphate Isomerase | alpha-D-Ribose 5-phosphate <-> D-ribulose 5-phosphate(2-) | cytoplasm | 5.3.1.6 | ADE87_RS05890 | -
GND2: phosphogluconate dehydrogenase, NAD-dependent | 6-Phospho-D-gluconate + NAD+ -> CO2 + NADH + D-ribulose 5-phosphate(2-) | cytoplasm | - | ADE87_RS03890 | -
G6PI: alpha-D-Glucose 6-phosphate ketol-isomerase | D-Glucose 6-phosphate <-> beta-D-glucose 6-phosphate | cytoplasm | 5.3.1.9 | ADE87_RS03055 | -
GNOX: beta-D-Glucose:NAD+ 1-oxoreductase | beta D-glucose + NAD+ <-> Gluconolactone + H+ + NADH | cytoplasm | 1.1.1.47 | ADE87_RS10305 | -
GNOXy: beta-D-Glucose:NADP+ 1-oxoreductase | beta D-glucose + NADP+ <-> Gluconolactone + H+ + NADPH | cytoplasm | 1.1.1.47 | ADE87_RS10305 | -

Genes: ADE87_RS00580, ADE87_RS06850, ADE87_RS03055, ADE87_RS03890, ADE87_RS10305, ADE87_RS02555, ADE87_RS08960, ADE87_RS05890, ADE87_RS06970, ADE87_RS09510